Lactobacillus plantarum WJL (Tjmoutinho/Lactobacillus): Reactions with no subsystem (part 1 of 2)
Organism: Lactiplantibacillus plantarum WJL
287 reactions and 248 genes.

1. N-Acyl-L-aspartate amidohydrolase (rxn00390_c), EC 3.5.1.15
   H2O + N-Acyl-L-aspartate <-> L-Aspartate + Carboxylic acid  (cytosol)
   Genes: 1350466_._4_._peg_._1303

2. aminopeptidase (rxn12637_c), EC 3.4.13.18
   H2O + gly-asp-L <-> Glycine + L-Aspartate  (cytosol)
   Genes: 1350466_._4_._peg_._2460 or 1350466_._4_._peg_._428

3. Gly-Phe aminopeptidase (rxn12846_c), EC 3.4.11.2
   H2O + Gly-Phe <-> Glycine + L-Phenylalanine  (cytosol)
   Genes: 1350466_._4_._peg_._2460 or 1350466_._4_._peg_._428

4. aminopeptidase (rxn12641_c), EC 3.4.13.18
   H2O + L-alanylglycine <-> Glycine + L-Alanine  (cytosol)
   Genes: 1350466_._4_._peg_._2460 or 1350466_._4_._peg_._428

5. Gly-Try aminopeptidase (rxn12847_c), EC 3.4.11.2
   H2O + Gly-Tyr <-> Glycine + L-Tyrosine  (cytosol)
   Genes: 1350466_._4_._peg_._2460 or 1350466_._4_._peg_._428

6. aminopeptidase (rxn12646_c), EC 3.4.13.18
   H2O + Gly-Gln <-> Glycine + L-Glutamine  (cytosol)
   Genes: 1350466_._4_._peg_._2460 or 1350466_._4_._peg_._428

7. Gly-Cys aminopeptidase (rxn12844_c), EC 3.4.11.2
   H2O + Gly-Cys <-> Glycine + L-Cysteine  (cytosol)
   Genes: 1350466_._4_._peg_._2460 or 1350466_._4_._peg_._428

8. methionyl aminopeptidase (rxn12634_c)
   H2O + gly-glu-L <-> L-Glutamate + Glycine  (cytosol)
   Genes: 1350466_._4_._peg_._2460 or 1350466_._4_._peg_._428

9. 10-Formyltetrahydrofolate:L-glutamate ligase (ADP-forming) (rxn01210_c), EC 6.3.2.12, 6.3.2.17
   ATP + L-Glutamate + 10-Formyltetrahydrofolate -> ADP + Phosphate + H+ + 10-Formyl-THF-L-glutamate  (cytosol)
   Genes: (1350466_._4_._peg_._1056 or 1350466_._4_._peg_._1892) and (1350466_._4_._peg_._1056 or 1350466_._4_._peg_._1892)

10. methionyl aminopeptidase (rxn12640_c)
   H2O + ala-L-glu-L <-> L-Glutamate + L-Alanine  (cytosol)
   Genes: 1350466_._4_._peg_._2460 or 1350466_._4_._peg_._428

11. 4-Hydroxy-L-glutamate:2-oxoglutarate aminotransferase (rxn02339_c), EC 2.6.1.23
   2-Oxoglutarate + 4-Hydroxy-L-glutamate <-> L-Glutamate + 4-Hydroxy-2-oxoglutarate  (cytosol)
   Genes: 1350466_._4_._peg_._1358 or 1350466_._4_._peg_._1359 or 1350466_._4_._peg_._286 or 1350466_._4_._peg_._288 or 1350466_._4_._peg_._3011 or 1350466_._4_._peg_._3490 or 1350466_._4_._peg_._562

12. ATP:L-glutamate 1-phosphotransferase (rxn00181_c), EC 2.7.2.13
   ATP + L-Glutamate + H+ <-> ADP + L-Glutamyl 1-phosphate  (cytosol)
   Genes: 1350466_._4_._peg_._2937

13. GramPositiveBiomass auto biomass (bio1)
   41.2914 ATP + 0.00793966 NAD + 0.00793966 NADP + 0.00793966 CoA + 0.00793966 FAD + 0.00793966 Pyridoxal phosphate + 0.00793966 S-Adenosyl-L-methionine + 0.261005 L-Glutamate + 0.00793966 Heme + 0.00793966 Mn2+ + 0.409331 Glycine + 0.00793966 Zn2+ + 0.267561 L-Alanine + 0.0424026 GTP + 0.323695 L-Lysine + 0.148326 L-Aspartate + 0.00793966 GSH + 0.00793966 Sulfate + 0.193398 L-Arginine + 0.0261242 CTP + 0.261005 L-Glutamine + 0.216753 L-Serine + 0.00793966 TPP + 0.00793966 Cu2+ + 0.113498 L-Methionine + 0.0282247 UTP + 0.00793966 Ca2+ + 0.0544956 L-Tryptophan + 0.176189 L-Phenylalanine + 41.257 H+ + 0.11104 L-Tyrosine + 0.056954 L-Cysteine + 0.00793966 Tetrahydrofolate + 0.00793966 Cl- + 0.34746 L-Leucine + 0.0149936 dATP + 0.00793966 Putrescine + 0.0819482 L-Histidine + 0.161028 L-Proline + 0.148326 L-Asparagine + 0.00793966 Co2+ + 0.307716 L-Valine + 0.186842 L-Threonine + 0.00793966 Calomide + 0.00793966 10-Formyltetrahydrofolate + 0.00793966 K+ + 0.00793966 Riboflavin + 0.0118814 dGTP + 0.00793966 Mg + 0.00793966 Spermidine + 0.270429 L-Isoleucine + 0.00793966 5-Methyltetrahydrofolate + 0.0118814 dCTP + 0.0149936 TTP + 0.00793966 Siroheme + 0.00180606 Bactoprenyl diphosphate + 0.00793966 Fe2+ + 0.00793966 fe3 + 0.00180606 tcam + 0.00793966 ACP + 0.00793966 2-Demethylmenaquinone 8 + 0.00793966 Menaquinone 8 + 0.00858713 phosphatidylethanolamine dioctadecanoyl + 0.00858713 Phosphatidylglycerol dioctadecanoyl + 0.00793966 Ubiquinone-8 + 0.00180606 Peptidoglycan polymer (n subunits) + 0.00180606 glycerol teichoic acid (n=45), linked, unsubstituted + 0.00180606 glycerol teichoic acid (n=45), linked, D-ala substituted + 0.00180606 glycerol teichoic acid (n=45), linked, glucose substituted + 0.00858713 Diisoheptadecanoylphosphatidylethanolamine + 0.00858713 Dianteisoheptadecanoylphosphatidylethanolamine + 0.00858713 Diisoheptadecanoylphosphatidylglycerol + 0.00858713 Dianteisoheptadecanoylphosphatidylglycerol + 0.00180606 Stearoyllipoteichoic acid (n=24), linked, unsubstituted + 0.00180606 Isoheptadecanoyllipoteichoic acid (n=24), linked, unsubstituted + 0.00180606 Anteisoheptadecanoyllipoteichoic acid (n=24), linked, unsubstituted + 0.00180606 Stearoyllipoteichoic acid (n=24), linked, glucose substituted + 0.00180606 Isoheptadecanoyllipoteichoic acid (n=24), linked, glucose substituted + 0.00180606 Anteisoheptadecanoyllipoteichoic acid (n=24), linked, glucose substituted + 0.00180606 Stearoyllipoteichoic acid (n=24), linked, N-acetyl-D-glucosamine + 0.00180606 Isoheptadecanoyllipoteichoic acid (n=24), linked, N-acetyl-D-glucosamine + 0.00180606 Anteisoheptadecanoyllipoteichoic acid (n=24), linked, N-acetyl-D-glucosamine + 0.00180606 Stearoyllipoteichoic acid (n=24), linked, D-alanine substituted + 0.00180606 Isoheptadecanoyllipoteichoic acid (n=24), linked, D-alanine substituted + 0.00180606 Anteisoheptadecanoyllipoteichoic acid (n=24), linked, D-alanine substituted + 0.00858713 Stearoylcardiolipin (B. subtilis) + 0.00858713 Isoheptadecanoylcardiolipin (B. subtilis) + 0.00858713 Anteisoheptadecanoylcardiolipin (B. subtilis) + Protein biosynthesis + DNA replication + RNA transcription -> 45.354 H2O + 41.257 ADP + 41.2491 Phosphate + 0.184896 PPi + 0.00793966 Dimethylbenzimidazole + 0.00793966 Cobinamide + Biomass + 0.00793966 apo-ACP + 0.00722423 Peptidoglycan polymer (n-1 subunits)  (cytosol)

14. Teichoic acid (glucose substituted) export (rxn10195_c), EC 3.6.3.40
   Prenol-45n teichoic acid-glucose substituted + Peptidoglycan polymer (n-1 subunits) <-> H+ + Undecaprenylphosphate + glycerol teichoic acid (n=45), linked, glucose substituted  (cytosol)
   Genes: 1350466_._4_._peg_._2539 and 1350466_._4_._peg_._2540

15. Teichoic acid (unsubstituted) export (rxn10194_c), EC 3.6.3.40
   Prenol-45n teichoic acid + Peptidoglycan polymer (n-1 subunits) <-> H+ + Undecaprenylphosphate + glycerol teichoic acid (n=45), linked, unsubstituted  (cytosol)
   Genes: 1350466_._4_._peg_._2539 and 1350466_._4_._peg_._2540

16. Teichoic acid (D-alanine substituted) export (rxn10196_c), EC 3.6.3.40
   Prenol-45n teichoic acid-alanine substituted + Peptidoglycan polymer (n-1 subunits) <-> H+ + Undecaprenylphosphate + glycerol teichoic acid (n=45), linked, D-ala substituted  (cytosol)
   Genes: 1350466_._4_._peg_._2539 and 1350466_._4_._peg_._2540

17. Peptidoglycan subunit synthesis (rxn10199_c)
   Undecaprenyl-diphospho-N-acetylmuramoyl--N-acetylglucosamine-L-ala-D-glu-meso-2-6-diaminopimeloyl-D-ala-D-ala + Peptidoglycan polymer (n-1 subunits) <-> Bactoprenyl diphosphate + Peptidoglycan polymer (n subunits)  (cytosol)
   Genes: 1350466_._4_._peg_._291 or 1350466_._4_._peg_._573

18. methionyl aminopeptidase (rxn12644_c)
   H2O + ala-L-Thr-L <-> L-Alanine + L-Threonine  (cytosol)
   Genes: 1350466_._4_._peg_._2460 or 1350466_._4_._peg_._428

19. aminopeptidase (rxn12639_c), EC 3.4.13.18
   H2O + Ala-Gln <-> L-Alanine + L-Glutamine  (cytosol)
   Genes: 1350466_._4_._peg_._2460 or 1350466_._4_._peg_._428

20. aminopeptidase (rxn12633_c), EC 3.4.13.18
   H2O + ala-L-asp-L <-> L-Alanine + L-Aspartate  (cytosol)
   Genes: 1350466_._4_._peg_._2460 or 1350466_._4_._peg_._428

21. aminopeptidase (rxn12642_c), EC 3.4.13.18
   H2O + Ala-His <-> L-Alanine + L-Histidine  (cytosol)
   Genes: 1350466_._4_._peg_._2460 or 1350466_._4_._peg_._428

22. methionyl aminopeptidase (rxn12636_c)
   H2O + H+ + met-L-ala-L <-> L-Alanine + L-Methionine  (cytosol)
   Genes: 1350466_._4_._peg_._2460 or 1350466_._4_._peg_._428

23. aminopeptidase (rxn12635_c), EC 3.4.13.18
   H2O + Gly-Met <-> Glycine + L-Methionine  (cytosol)
   Genes: 1350466_._4_._peg_._2460 or 1350466_._4_._peg_._428

24. Gly-Leu aminopeptidase (rxn12845_c), EC 3.4.11.2
   H2O + Gly-Leu <-> Glycine + L-Leucine  (cytosol)
   Genes: 1350466_._4_._peg_._2460 or 1350466_._4_._peg_._428

25. Glycodeoxycholate amidohydrolase (rxn03094_c), EC 3.5.1.24
   H2O + Glycodeoxycholate <-> Glycine + Deoxycholate  (cytosol)
   Genes: 1350466_._4_._peg_._14 or 1350466_._4_._peg_._773

26. methionyl aminopeptidase (rxn12645_c)
   H2O + gly-asn-L <-> Glycine + L-Asparagine  (cytosol)
   Genes: 1350466_._4_._peg_._2460 or 1350466_._4_._peg_._428

27. Taurodeoxycholate amidohydrolase (rxn03095_c), EC 3.5.1.24
   H2O + Taurodeoxycholate <-> Taurine + Deoxycholate  (cytosol)
   Genes: 1350466_._4_._peg_._14 or 1350466_._4_._peg_._773

28. L-Histidinol:NAD+ oxidoreductase (rxn00859_c), EC 1.1.1.23
   H2O + 2 NAD + L-Histidinol <-> 2 NADH + 3 H+ + L-Histidine  (cytosol)
   Genes: 1350466_._4_._peg_._1260

29. thiazole phosphate synthesis (rxn09310_c)
   ATP + L-Tyrosine + L-Cysteine + 1-deoxy-D-xylulose5-phosphate -> H2O + CO2 + PPi + AMP + L-Alanine + 2 H+ + 4-Methyl-5--2-phosphoethyl-thiazole + 4-Hydroxy-benzylalcohol  (cytosol)
   Genes: 1350466_._4_._peg_._931

30. O-Succinyl-L-homoserine succinate-lyase (adding cysteine) (rxn01816_c), EC 2.5.1.48
   Succinate + H+ + Cystathionine <-> L-Cysteine + O-Succinyl-L-homoserine  (cytosol)
   Genes: 1350466_._4_._peg_._1318

31. O-Acylcarnitine acylhydrolase (rxn06062_c), EC 3.1.1.28
   H2O + O-Acylcarnitine <-> Carboxylic acid + H+ + Carnitine  (cytosol)
   Genes: 1350466_._4_._peg_._967

32. rxn07056 (rxn07056_c), EC 3.5.1.1, 3.5.1.12, 3.5.1.19
   H2O + Amide <-> NH3 + Carboxylic acid  (cytosol)
   Genes: 1350466_._4_._peg_._1269 or 1350466_._4_._peg_._1943 or 1350466_._4_._peg_._2068 or 1350466_._4_._peg_._2293

33. palmitoyl-lipoteichoic acid synthesis (n=24), linked, glucose substituted (rxn10298_c), EC 2.4.1.52
   24 UDP-glucose + Palmitoyllipoteichoic acid (n=24), linked, unsubstituted <-> 24 UDP + Palmitoyllipoteichoic acid (n=24), linked, glucose substituted  (cytosol)
   Genes: 1350466_._4_._peg_._207 or 1350466_._4_._peg_._212 or 1350466_._4_._peg_._213 or 1350466_._4_._peg_._214

34. [Acyl-carrier-protein] acetyltransferase (rxn05457_c)
   CoA + Myristoyl-ACP <-> Myristoyl-CoA + ACP  (cytosol)
   Genes: 1350466_._4_._peg_._498

35. stearyl-ACP:[acyl-carrier-protein] transferase (rxn05459_c), EC 2.3.1.3
   CoA + H+ + Octodecanoyl-ACP <-> strcoa + ACP  (cytosol)
   Genes: 1350466_._4_._peg_._498

36. 13-methyl-tetra-decanoyl-ACP:[acyl-carrier-protein] transferase (rxn05453_c), EC 2.3.1.0
   CoA + 2 H+ + 13-methyl-tetra-decanoyl-ACP <-> fa3coa + ACP  (cytosol)
   Genes: 1350466_._4_._peg_._498

37. 2-methylbutanoyl-CoA:[acyl-carrier-protein] transferase (rxn05358_c), EC 2.3.1.0
   2-Methylbutyryl-CoA + ACP <-> CoA + H+ + 2-methylbutyryl-ACP  (cytosol)
   Genes: 1350466_._4_._peg_._498

38. 4-methyl-3-oxo-hexanoyl-ACP:malonyl-[acyl-carrier-protein] C-acyltransferase (decarboxylating) (rxn05359_c), EC 2.3.1.0
   Malonyl-acyl-carrierprotein- + 2-methylbutyryl-ACP -> CO2 + ACP + 4-methyl-3-oxo-hexanoyl-ACP  (cytosol)
   Genes: (1350466_._4_._peg_._2749 or 1350466_._4_._peg_._496) and 1350466_._4_._peg_._500

39. 2-methylpropionyl-CoA:[acyl-carrier-protein] transferase (rxn05408_c), EC 2.3.1.0
   Isobutyryl-CoA + ACP <-> CoA + H+ + isobutyryl-ACP  (cytosol)
   Genes: 1350466_._4_._peg_._498

40. 2-methylpropionyl-ACP:malonyl-[acyl-carrier-protein] C-acyltransferase (decarboxylating) (rxn05409_c), EC 2.3.1.0
   Malonyl-acyl-carrierprotein- + isobutyryl-ACP -> CO2 + ACP + 4-methyl-3-oxo-pentanoyl-ACP  (cytosol)
   Genes: (1350466_._4_._peg_._2749 or 1350466_._4_._peg_._496) and 1350466_._4_._peg_._500

41. 14-methyl-hexa-decanoyl-ACP:[acyl-carrier-protein] transferase (rxn05452_c), EC 2.3.1.0
   CoA + 2 H+ + 14-methyl-hexa-decanoyl-ACP <-> fa12coa + ACP  (cytosol)
   Genes: 1350466_._4_._peg_._498

42. anteisoheptadecanoyl-glycerol-3-phosphate O-acyltransferase (rxn10206_c), EC 2.3.1.15
   Glycerol-3-phosphate + fa12coa -> CoA + 1-anteisoheptadecanoyl-sn-glycerol 3-phosphate  (cytosol)

43. anteisoheptadecanoyl-1-acylglycerol-3-phosphate O-acyltransferase (rxn10215_c), EC 2.3.1.51
   fa12coa + 1-anteisoheptadecanoyl-sn-glycerol 3-phosphate -> CoA + H+ + 1,2-dianteisoheptadecanoyl-sn-glycerol 3-phosphate  (cytosol)

44. anteisoheptadecanoyl-phosphatidate cytidylyltransferase (rxn10221_c), EC 2.7.7.41
   CTP + 1,2-dianteisoheptadecanoyl-sn-glycerol 3-phosphate <-> PPi + H+ + CDP-1,2-dianteisoheptadecanoylglycerol  (cytosol)
   Genes: 1350466_._4_._peg_._817

45. anteisoheptadecanoyl-CDPdiacylglycerol:sn-glycerol-3-phosphate 3-phosphatidyltransferase (rxn10260_c), EC 2.7.8.5
   Glycerol-3-phosphate + CDP-1,2-dianteisoheptadecanoylglycerol <-> CMP + Dianteisoheptadecanoylphosphatidylglycerophosphate  (cytosol)
   Genes: 1350466_._4_._peg_._1041

46. anteisoheptadecanoyl-Phosphatidylglycerophosphate phosphohydrolase (rxn10266_c), EC 3.1.3.27
   H2O + Dianteisoheptadecanoylphosphatidylglycerophosphate -> Phosphate + H+ + Dianteisoheptadecanoylphosphatidylglycerol  (cytosol)

47. anteisoheptadecanoyl-cardiolipin synthase (rxn10338_c)
   2 Dianteisoheptadecanoylphosphatidylglycerol -> Glycerol + Anteisoheptadecanoylcardiolipin (B. subtilis)  (cytosol)

48. Glycerophosphodiester phosphodiesterase (Glycerophosphoglycerol) (rxn08669_c), EC 3.1.4.46
   H2O + Glycerophosphoglycerol <-> H+ + Glycerol-3-phosphate + Glycerol  (cytosol)
   Genes: 1350466_._4_._peg_._1277 or 1350466_._4_._peg_._230 or 1350466_._4_._peg_._413

49. isopentadecanoyl-CDPdiacylglycerol:sn-glycerol-3-phosphate 3-phosphatidyltransferase (rxn10262_c), EC 2.7.8.5
   Glycerol-3-phosphate + CDP-1,2-diisopentadecanoylglycerol <-> CMP + Diisopentadecanoylphosphatidylglycerophosphate  (cytosol)
   Genes: 1350466_._4_._peg_._1041

50. anteisopentadecanoyl-CDPdiacylglycerol:sn-glycerol-3-phosphate 3-phosphatidyltransferase (rxn10263_c), EC 2.7.8.5
   Glycerol-3-phosphate + CDP-1,2-dianteisopentadecanoylglycerol <-> CMP + Dianteisopentadecanoylphosphatidylglycerophosphate  (cytosol)
   Genes: 1350466_._4_._peg_._1041

51. Phosphatidylglycerol synthase (n-C16:0) (rxn09111_c), EC 2.7.8.5
   Glycerol-3-phosphate + CDP-1,2-dihexadecanoylglycerol <-> CMP + Phosphatidylglycerophosphate dihexadecanoyl  (cytosol)
   Genes: 1350466_._4_._peg_._1041

52. Phosphatidylglycerol synthase (n-C18:1) (rxn09114_c), EC 2.7.8.5
   Glycerol-3-phosphate + CDP-1,2-dioctadec-11-enoylglycerol <-> CMP + Phosphatidylglycerophosphate dioctadec-11-enoyl  (cytosol)
   Genes: 1350466_._4_._peg_._1041

53. isohexadecanoyl-CDPdiacylglycerol:sn-glycerol-3-phosphate 3-phosphatidyltransferase (rxn10264_c), EC 2.7.8.5
   Glycerol-3-phosphate + CDP-1,2-diisohexadecanoylglycerol <-> CMP + Diisohexadecanoylphosphatidylglycerophosphate  (cytosol)
   Genes: 1350466_._4_._peg_._1041

54. Phosphatidylglycerol synthase (n-C18:0) (rxn09113_c), EC 2.7.8.5
   Glycerol-3-phosphate + CDP-1,2-dioctadecanoylglycerol <-> CMP + Phosphatidylglycerophosphate dioctadecanoyl  (cytosol)
   Genes: 1350466_._4_._peg_._1041

55. Phosphatidylglycerol synthase (n-C14:1) (rxn09110_c), EC 2.7.8.5
   Glycerol-3-phosphate + CDP-1,2-ditetradec-7-enoylglycerol <-> CMP + Phosphatidylglycerophosphate ditetradec-7-enoyl  (cytosol)
   Genes: 1350466_._4_._peg_._1041

56. Phosphatidylglycerol synthase (n-C14:0) (rxn09109_c), EC 2.7.8.5
   Glycerol-3-phosphate + CDP-1,2-ditetradecanoylglycerol <-> CMP + Phosphatidylglycerophosphate ditetradecanoyl  (cytosol)
   Genes: 1350466_._4_._peg_._1041

57. isoheptadecanoyl-CDPdiacylglycerol:sn-glycerol-3-phosphate 3-phosphatidyltransferase (rxn10259_c), EC 2.7.8.5
   Glycerol-3-phosphate + CDP-1,2-diisoheptadecanoylglycerol <-> CMP + Diisoheptadecanoylphosphatidylglycerophosphate  (cytosol)
   Genes: 1350466_._4_._peg_._1041

58. isoheptadecanoyl-Phosphatidylglycerophosphate phosphohydrolase (rxn10265_c), EC 3.1.3.27
   H2O + Diisoheptadecanoylphosphatidylglycerophosphate -> Phosphate + H+ + Diisoheptadecanoylphosphatidylglycerol  (cytosol)

59. isoheptadecanoyl-cardiolipin synthase (rxn10337_c)
   2 Diisoheptadecanoylphosphatidylglycerol -> Glycerol + Isoheptadecanoylcardiolipin (B. subtilis)  (cytosol)

60. isotetradecanoyl-CDPdiacylglycerol:sn-glycerol-3-phosphate 3-phosphatidyltransferase (rxn10261_c), EC 2.7.8.5
   Glycerol-3-phosphate + CDP-1,2-diisotetradecanoylglycerol <-> CMP + Diisotetradecanoylphosphatidylglycerophosphate  (cytosol)
   Genes: 1350466_._4_._peg_._1041

61. Phosphatidylglycerol synthase (n-C12:0) (rxn09108_c), EC 2.7.8.5
   Glycerol-3-phosphate + CDP-1,2-didodecanoylglycerol <-> CMP + Phosphatidylglycerophosphate didodecanoyl  (cytosol)
   Genes: 1350466_._4_._peg_._1041

62. Phosphatidylglycerol synthase (n-C16:1) (rxn09112_c), EC 2.7.8.5
   Glycerol-3-phosphate + CDP-1,2-dihexadec-9-enoylglycerol <-> CMP + Phosphatidylglycerophosphate dihexadec-9-enoyl  (cytosol)
   Genes: 1350466_._4_._peg_._1041

63. Lysophospholipase L2 (2-acylglycerophosphotidate, n-C18:0) (rxn08822_c), EC 3.1.1.5
   2 H+ + Glycerol-3-phosphate + ocdca -> H2O + 2-octadecanoyl-sn-glycerol 3-phosphate  (cytosol)

64. Phospholipase A1 (phosphatidate, n-C18:0) (periplasm) (rxn09128_c), EC 3.1.1.32
   H+ + ocdca + 2-octadecanoyl-sn-glycerol 3-phosphate -> H2O + 1,2-dioctadecanoyl-sn-glycerol 3-phosphate  (cytosol)

65. CDP-diacylglycerol synthetase (n-C18:0) (rxn08311_c), EC 2.7.7.41
   CTP + 1,2-dioctadecanoyl-sn-glycerol 3-phosphate <-> PPi + H+ + CDP-1,2-dioctadecanoylglycerol  (cytosol)
   Genes: 1350466_._4_._peg_._817

66. diacylglycerol kinase (n-C18:0) (rxn08299_c), EC 2.7.1.107
   ADP + 1,2-dioctadecanoyl-sn-glycerol 3-phosphate -> ATP + 1,2-Diacyl-sn-glycerol dioctadecanoyl  (cytosol)

67. stearoyl-UDP-glucosyltransferase (monoglucosyl) (rxn10282_c)
   UDP-glucose + 1,2-Diacyl-sn-glycerol dioctadecanoyl -> UDP + Monoglucosyl-1,2 distearoylglycerol  (cytosol)

68. stearoyl-UDP-glucosyltransferase (diglucosyl) (rxn10273_c)
   UDP-glucose + Monoglucosyl-1,2 distearoylglycerol -> UDP + Diglucosyl-1,2 distearoylglycerol  (cytosol)

69. stearoyl-lipoteichoic acid synthesis (n=24), linked, unsubstituted (rxn10291_c), EC 2.7.8.12
   24 CDPglycerol + Diglucosyl-1,2 distearoylglycerol -> 24 CMP + 24 H+ + Stearoyllipoteichoic acid (n=24), linked, unsubstituted  (cytosol)

70. stearoyl-lipoteichoic acid synthesis (n=24), linked, glucose substituted (rxn10300_c), EC 2.4.1.52
   24 UDP-glucose + Stearoyllipoteichoic acid (n=24), linked, unsubstituted <-> 24 UDP + Stearoyllipoteichoic acid (n=24), linked, glucose substituted  (cytosol)
   Genes: 1350466_._4_._peg_._207 or 1350466_._4_._peg_._212 or 1350466_._4_._peg_._213 or 1350466_._4_._peg_._214

71. stearoyl-lipoteichoic acid synthesis (n=24), unlinked, D-alanine substituted (rxn10318_c)
   24 ATP + 24 D-Alanine + Stearoyllipoteichoic acid (n=24), linked, unsubstituted -> 24 PPi + 24 AMP + 48 H+ + Stearoyllipoteichoic acid (n=24), linked, D-alanine substituted  (cytosol)
   Genes: 1350466_._4_._peg_._786

72. stearoyl-lipoteichoic acid synthesis (n=24), linked, N-acetylglucosamine substituted (rxn10309_c), EC 2.7.8.-
   24 UDP-N-acetylglucosamine + Stearoyllipoteichoic acid (n=24), linked, unsubstituted -> 24 UDP + Stearoyllipoteichoic acid (n=24), linked, N-acetyl-D-glucosamine  (cytosol)

73. isoheptadecanoyl-glycerol-3-phosphate O-acyltransferase (rxn10205_c), EC 2.3.1.15
   Glycerol-3-phosphate + fa11coa -> CoA + 1-isoheptadecanoyl-sn-glycerol 3-phosphate  (cytosol)

74. isoheptadecanoyl-1-acylglycerol-3-phosphate O-acyltransferase (rxn10214_c), EC 2.3.1.51
   fa11coa + 1-isoheptadecanoyl-sn-glycerol 3-phosphate -> CoA + H+ + 1,2-diisoheptadecanoyl-sn-glycerol 3-phosphate  (cytosol)

75. isoheptadecanoyl-phosphatidate cytidylyltransferase (rxn10220_c), EC 2.7.7.41
   CTP + 1,2-diisoheptadecanoyl-sn-glycerol 3-phosphate <-> PPi + H+ + CDP-1,2-diisoheptadecanoylglycerol  (cytosol)
   Genes: 1350466_._4_._peg_._817

76. isoheptadecanoyl-CDPdiacylglycerol-serine O-phosphatidyltransferase (rxn10226_c), EC 2.7.8.8
   L-Serine + CDP-1,2-diisoheptadecanoylglycerol -> CMP + 2 H+ + Diisoheptadecanoylphosphatidylserine  (cytosol)

77. isoheptadecanoyl-phosphatidylserine decarboxylase (rxn10232_c), EC 4.1.1.65
   2 H+ + Diisoheptadecanoylphosphatidylserine -> CO2 + Diisoheptadecanoylphosphatidylethanolamine  (cytosol)

78. isoheptadecanoyl-Diacylglycerol kinase (rxn10253_c), EC 2.7.1.107
   ADP + 1,2-diisoheptadecanoyl-sn-glycerol 3-phosphate -> ATP + 1,2-Diisoheptadecanoyl-sn-glycerol  (cytosol)

79. isoheptadecanoyl-UDP-glucosyltransferase (monoglucosyl) (rxn10283_c)
   UDP-glucose + 1,2-Diisoheptadecanoyl-sn-glycerol -> UDP + Monoglucosyl-1,2 diisoheptadecanoylglycerol  (cytosol)

80. isoheptadecanoyl-UDP-glucosyltransferase (diglucosyl) (rxn10274_c)
   UDP-glucose + Monoglucosyl-1,2 diisoheptadecanoylglycerol -> UDP + Diglucosyl-1,2 diisoheptadecanoylglycerol  (cytosol)

81. isoheptadecanoyl-lipoteichoic acid synthesis (n=24), linked, unsubstituted (rxn10292_c), EC 2.7.8.12
   24 CDPglycerol + Diglucosyl-1,2 diisoheptadecanoylglycerol -> 24 CMP + 24 H+ + Isoheptadecanoyllipoteichoic acid (n=24), linked, unsubstituted  (cytosol)

82. isoheptadecanoyl-lipoteichoic acid synthesis (n=24), linked, glucose substituted (rxn10301_c), EC 2.4.1.52
   24 UDP-glucose + Isoheptadecanoyllipoteichoic acid (n=24), linked, unsubstituted <-> 24 UDP + Isoheptadecanoyllipoteichoic acid (n=24), linked, glucose substituted  (cytosol)
   Genes: 1350466_._4_._peg_._207 or 1350466_._4_._peg_._212 or 1350466_._4_._peg_._213 or 1350466_._4_._peg_._214

83. isoheptadecanoyl-lipoteichoic acid synthesis (n=24), unlinked, D-alanine substituted (rxn10319_c)
   24 ATP + 24 D-Alanine + Isoheptadecanoyllipoteichoic acid (n=24), linked, unsubstituted -> 24 PPi + 24 AMP + 48 H+ + Isoheptadecanoyllipoteichoic acid (n=24), linked, D-alanine substituted  (cytosol)
   Genes: 1350466_._4_._peg_._786

84. isoheptadecanoyl-lipoteichoic acid synthesis (n=24), linked, N-acetylglucosamine substituted (rxn10310_c), EC 2.7.8.-
   24 UDP-N-acetylglucosamine + Isoheptadecanoyllipoteichoic acid (n=24), linked, unsubstituted -> 24 UDP + Isoheptadecanoyllipoteichoic acid (n=24), linked, N-acetyl-D-glucosamine  (cytosol)

85. anteisoheptadecanoyl-CDPdiacylglycerol-serine O-phosphatidyltransferase (rxn10227_c), EC 2.7.8.8
   L-Serine + CDP-1,2-dianteisoheptadecanoylglycerol -> CMP + 2 H+ + Dianteisoheptadecanoylphosphatidylserine  (cytosol)

86. anteisoheptadecanoyl-phosphatidylserine decarboxylase (rxn10233_c), EC 4.1.1.65
   2 H+ + Dianteisoheptadecanoylphosphatidylserine -> CO2 + Dianteisoheptadecanoylphosphatidylethanolamine  (cytosol)

87. anteisoheptadecanoyl-Diacylglycerol kinase (rxn10254_c), EC 2.7.1.107
   ADP + 1,2-dianteisoheptadecanoyl-sn-glycerol 3-phosphate -> ATP + 1,2-Dianteisoheptadecanoyl-sn-glycerol  (cytosol)

88. anteisoheptadecanoyl-UDP-glucosyltransferase (monoglucosyl) (rxn10284_c)
   UDP-glucose + 1,2-Dianteisoheptadecanoyl-sn-glycerol -> UDP + Monoglucosyl-1,2 dianteisoheptadecanoylglycerol  (cytosol)

89. anteisoheptadecanoyl-UDP-glucosyltransferase (diglucosyl) (rxn10275_c)
   UDP-glucose + Monoglucosyl-1,2 dianteisoheptadecanoylglycerol -> UDP + Diglucosyl-1,2 dianteisoheptadecanoylglycerol  (cytosol)

90. anteisoheptadecanoyl-lipoteichoic acid synthesis (n=24), linked, unsubstituted (rxn10293_c), EC 2.7.8.12
   24 CDPglycerol + Diglucosyl-1,2 dianteisoheptadecanoylglycerol -> 24 CMP + 24 H+ + Anteisoheptadecanoyllipoteichoic acid (n=24), linked, unsubstituted  (cytosol)

91. anteisoheptadecanoyl-lipoteichoic acid synthesis (n=24), linked, glucose substituted (rxn10302_c), EC 2.4.1.52
   24 UDP-glucose + Anteisoheptadecanoyllipoteichoic acid (n=24), linked, unsubstituted <-> 24 UDP + Anteisoheptadecanoyllipoteichoic acid (n=24), linked, glucose substituted  (cytosol)
   Genes: 1350466_._4_._peg_._207 or 1350466_._4_._peg_._212 or 1350466_._4_._peg_._213 or 1350466_._4_._peg_._214

92. anteisoheptadecanoyl-lipoteichoic acid synthesis (n=24), unlinked, D-alanine substituted (rxn10320_c)
   24 ATP + 24 D-Alanine + Anteisoheptadecanoyllipoteichoic acid (n=24), linked, unsubstituted -> 24 PPi + 24 AMP + 48 H+ + Anteisoheptadecanoyllipoteichoic acid (n=24), linked, D-alanine substituted  (cytosol)
   Genes: 1350466_._4_._peg_._786

93. anteisoheptadecanoyl-lipoteichoic acid synthesis (n=24), linked, N-acetylglucosamine substituted (rxn10311_c), EC 2.7.8.-
   24 UDP-N-acetylglucosamine + Anteisoheptadecanoyllipoteichoic acid (n=24), linked, unsubstituted -> 24 UDP + Anteisoheptadecanoyllipoteichoic acid (n=24), linked, N-acetyl-D-glucosamine  (cytosol)

94. 12-methyl-tetra-decanoyl-ACP:[acyl-carrier-protein] transferase (rxn05451_c), EC 2.3.1.0
   CoA + 2 H+ + 12-methyl-tetra-decanoyl-ACP <-> fa4coa + ACP  (cytosol)
   Genes: 1350466_._4_._peg_._498

95. 12-methyl-tridecanoyl-ACP:[acyl-carrier-protein] transferase (rxn05455_c), EC 2.3.1.0
   CoA + 2 H+ + 12-methyl-tridecanoyl-ACP <-> fa1coa + ACP  (cytosol)
   Genes: 1350466_._4_._peg_._498

96. 15-methyl-hexa-decanoyl-ACP:[acyl-carrier-protein] transferase (rxn05454_c), EC 2.3.1.0
   CoA + 2 H+ + 15-methyl-hexa-decanoyl-ACP <-> fa11coa + ACP  (cytosol)
   Genes: 1350466_._4_._peg_._498

97. 14-methyl-pentadecanoyl-ACP:[acyl-carrier-protein] transferase (rxn05456_c), EC 2.3.1.0
   CoA + 2 H+ + 14-methyl-pentadecanoyl-ACP <-> fa6coa + ACP  (cytosol)
   Genes: 1350466_._4_._peg_._498

98. 3-methylbutanoyl-CoA:[acyl-carrier-protein] transferase (rxn05383_c), EC 2.3.1.0
   Isovaleryl-CoA + ACP <-> CoA + H+ + isovaleryl-ACP  (cytosol)
   Genes: 1350466_._4_._peg_._498

99. 3-methylbutanoyl-ACP:malonyl-[acyl-carrier-protein] C-acyltransferase (decarboxylating) (rxn05384_c), EC 2.3.1.0
   Malonyl-acyl-carrierprotein- + isovaleryl-ACP -> CO2 + ACP + 5-methyl-3-oxo-hexanoyl-ACP  (cytosol)
   Genes: (1350466_._4_._peg_._2749 or 1350466_._4_._peg_._496) and 1350466_._4_._peg_._500

100. 5-methyl-3-oxo-hexanoyl-ACP:NADP+ oxidoreductase (rxn05385_c), EC 1.1.1.0
   NADPH + H+ + 5-methyl-3-oxo-hexanoyl-ACP -> NADP + 5-methyl-3-hydroxy-hexanoyl-ACP  (cytosol)

101. 5-methyl-3-hydroxy-hexanoyl-ACP hydro-lyase (rxn05386_c), EC 4.2.1.0
   5-methyl-3-hydroxy-hexanoyl-ACP -> H2O + 5-methyl-trans-hex-2-enoyl-ACP  (cytosol)

102. 5-methyl-trans-hex-2-enoyl-ACP:NAD+ oxidoreductase (A-specific) (rxn05439_c), EC 1.3.1.0
   NADH + H+ + 5-methyl-trans-hex-2-enoyl-ACP -> NAD + 5-methyl-hexanoyl-ACP  (cytosol)
   Genes: 1350466_._4_._peg_._506

103. 5-methyl-hexanoyl-ACP:malonyl-[acyl-carrier-protein] C-acyltransferase (decarboxylating) (rxn05388_c), EC 2.3.1.0
   Malonyl-acyl-carrierprotein- + 5-methyl-hexanoyl-ACP -> CO2 + ACP + 7-methyl-3-oxo-octanoyl-ACP  (cytosol)
   Genes: (1350466_._4_._peg_._2749 or 1350466_._4_._peg_._496) and 1350466_._4_._peg_._500

104. 7-methyl-3-oxo-octanoyl-ACP:NADP+ oxidoreductase (rxn05389_c), EC 1.1.1.0
   NADPH + H+ + 7-methyl-3-oxo-octanoyl-ACP -> NADP + 7-methyl-3-hydroxy-octanoyl-ACP  (cytosol)

105. 7-methyl-3-hydroxy-octanoyl-ACP hydro-lyase (rxn05390_c), EC 4.2.1.0
   7-methyl-3-hydroxy-octanoyl-ACP -> H2O + 7-methyl-trans-oct-2-enoyl-ACP  (cytosol)

106. 7-methyl-trans-oct-2-enoyl-ACP:NAD+ oxidoreductase (A-specific) (rxn05440_c), EC 1.3.1.0
   NADH + H+ + 7-methyl-trans-oct-2-enoyl-ACP -> NAD + 7-methyl-octanoyl-ACP  (cytosol)
   Genes: 1350466_._4_._peg_._506

107. 7-methyl-octanoyl-ACP:malonyl-[acyl-carrier-protein] C-acyltransferase (decarboxylating) (rxn05392_c), EC 2.3.1.0
   Malonyl-acyl-carrierprotein- + 7-methyl-octanoyl-ACP -> CO2 + ACP + 9-methyl-3-oxo-decanoyl-ACP  (cytosol)
   Genes: (1350466_._4_._peg_._2749 or 1350466_._4_._peg_._496) and 1350466_._4_._peg_._500

108. 9-methyl-3-oxo-decanoyl-ACP:NADP+ oxidoreductase (rxn05393_c), EC 1.1.1.0
   NADPH + H+ + 9-methyl-3-oxo-decanoyl-ACP -> NADP + 9-methyl-3-hydroxy-decanoyl-ACP  (cytosol)

109. 9-methyl-3-hydroxy-decanoyl-ACP hydro-lyase (rxn05394_c), EC 4.2.1.0
   9-methyl-3-hydroxy-decanoyl-ACP -> H2O + 9-methyl-trans-dec-2-enoyl-ACP  (cytosol)

110. 9-methyl-trans-dec-2-enoyl-ACP:NAD+ oxidoreductase (A-specific) (rxn05441_c), EC 1.3.1.0
   NADH + H+ + 9-methyl-trans-dec-2-enoyl-ACP -> NAD + 9-methyl-decanoyl-ACP  (cytosol)
   Genes: 1350466_._4_._peg_._506

111. 9-methyl-decanoyl-ACP:malonyl-[acyl-carrier-protein] C-acyltransferase (decarboxylating) (rxn05396_c), EC 2.3.1.0
   Malonyl-acyl-carrierprotein- + 9-methyl-decanoyl-ACP -> CO2 + ACP + 11-methyl-3-oxo-dodecanoyl-ACP  (cytosol)
   Genes: (1350466_._4_._peg_._2749 or 1350466_._4_._peg_._496) and 1350466_._4_._peg_._500

112. 11-methyl-3-oxo-dodecanoyl-ACP:NADP+ oxidoreductase (rxn05397_c), EC 1.1.1.0
   NADPH + H+ + 11-methyl-3-oxo-dodecanoyl-ACP -> NADP + 11-methyl-3-hydroxy-dodecanoyl-ACP  (cytosol)

113. 11-methyl-3-hydroxy-dodecanoyl-ACP hydro-lyase (rxn05398_c), EC 4.2.1.0
   11-methyl-3-hydroxy-dodecanoyl-ACP -> H2O + 11-methyl-trans-dodec-2-enoyl-ACP  (cytosol)

114. 11-methyl-trans-dodec-2-enoyl-ACP:NAD+ oxidoreductase (A-specific) (rxn05442_c), EC 1.3.1.0
   NADH + H+ + 11-methyl-trans-dodec-2-enoyl-ACP -> NAD + 11-methyl-dodecanoyl-ACP  (cytosol)
   Genes: 1350466_._4_._peg_._506

115. 11-methyl-dodecanoyl-ACP:malonyl-[acyl-carrier-protein] C-acyltransferase (decarboxylating) (rxn05400_c), EC 2.3.1.0
   Malonyl-acyl-carrierprotein- + 11-methyl-dodecanoyl-ACP -> CO2 + ACP + 13-methyl-3-oxo-tetra-decanoyl-ACP  (cytosol)
   Genes: (1350466_._4_._peg_._2749 or 1350466_._4_._peg_._496) and 1350466_._4_._peg_._500

116. 13-methyl-3-oxo-tetra-decanoyl-ACP:NADP+ oxidoreductase (rxn05401_c), EC 1.1.1.0
   NADPH + H+ + 13-methyl-3-oxo-tetra-decanoyl-ACP -> NADP + 13-methyl-3-hydroxy-tetra-decanoyl-ACP  (cytosol)

117. 13-methyl-3-hydroxy-tetra-decanoyl-ACP hydro-lyase (rxn05402_c), EC 4.2.1.0
   13-methyl-3-hydroxy-tetra-decanoyl-ACP -> H2O + 13-methyl-trans-tetra-dec-2-enoyl-ACP  (cytosol)

118. 13-methyl-trans-tetra-dec-2-enoyl-ACP:NAD+ oxidoreductase (A-specific) (rxn05443_c), EC 1.3.1.0
   NADH + H+ + 13-methyl-trans-tetra-dec-2-enoyl-ACP -> NAD + 13-methyl-tetra-decanoyl-ACP  (cytosol)
   Genes: 1350466_._4_._peg_._506

119. 13-methyl-tetra-decanoyl-ACP:malonyl-[acyl-carrier-protein] C-acyltransferase (decarboxylating) (rxn05404_c), EC 2.3.1.0
   Malonyl-acyl-carrierprotein- + 13-methyl-tetra-decanoyl-ACP -> CO2 + ACP + 15-methyl-3-oxo-hexa-decanoyl-ACP  (cytosol)
   Genes: (1350466_._4_._peg_._2749 or 1350466_._4_._peg_._496) and 1350466_._4_._peg_._500

120. 15-methyl-3-oxo-hexa-decanoyl-ACP:NADP+ oxidoreductase (rxn05405_c), EC 1.1.1.0
   NADPH + H+ + 15-methyl-3-oxo-hexa-decanoyl-ACP -> NADP + 15-methyl-3-hydroxy-hexa-decanoyl-ACP  (cytosol)

121. 15-methyl-3-hydroxy-hexa-decanoyl-ACP hydro-lyase (rxn05406_c), EC 4.2.1.0
   15-methyl-3-hydroxy-hexa-decanoyl-ACP -> H2O + 15-methyl-trans-hexa-dec-2-enoyl-ACP  (cytosol)

122. 15-methyl-trans-hexa-dec-2-enoyl-ACP:NAD+ oxidoreductase (A-specific) (rxn05444_c), EC 1.3.1.0
   NADH + H+ + 15-methyl-trans-hexa-dec-2-enoyl-ACP -> NAD + 15-methyl-hexa-decanoyl-ACP  (cytosol)
   Genes: 1350466_._4_._peg_._506

123. 4-methyl-3-oxo-hexanoyl-ACP:NADP+ oxidoreductase (rxn05360_c), EC 1.1.1.0
   NADPH + H+ + 4-methyl-3-oxo-hexanoyl-ACP -> NADP + 4-methyl-3-hydroxy-hexanoyl-ACP  (cytosol)

124. 4-methyl-3-hydroxy-hexanoyl-ACP hydro-lyase (rxn05361_c), EC 4.2.1.0
   4-methyl-3-hydroxy-hexanoyl-ACP -> H2O + 4-methyl-trans-hex-2-enoyl-ACP  (cytosol)

125. 4-methyl-trans-hex-2-enoyl-ACP:NAD+ oxidoreductase (A-specific) (rxn05433_c), EC 1.3.1.0
   NADH + H+ + 4-methyl-trans-hex-2-enoyl-ACP -> NAD + 4-methyl-hexanoyl-ACP  (cytosol)
   Genes: 1350466_._4_._peg_._506

126. 4-methyl-hexanoyl-ACP:malonyl-[acyl-carrier-protein] C-acyltransferase (decarboxylating) (rxn05363_c), EC 2.3.1.0
   Malonyl-acyl-carrierprotein- + 4-methyl-hexanoyl-ACP -> CO2 + ACP + 6-methyl-3-oxo-octanoyl-ACP  (cytosol)
   Genes: (1350466_._4_._peg_._2749 or 1350466_._4_._peg_._496) and 1350466_._4_._peg_._500

127. 6-methyl-3-oxo-octanoyl-ACP:NADP+ oxidoreductase (rxn05364_c), EC 1.1.1.0
   NADPH + H+ + 6-methyl-3-oxo-octanoyl-ACP -> NADP + 6-methyl-3-hydroxy-octanoyl-ACP  (cytosol)

128. 6-methyl-3-hydroxy-octanoyl-ACP hydro-lyase (rxn05365_c), EC 4.2.1.0
   6-methyl-3-hydroxy-octanoyl-ACP -> H2O + 6-methyl-trans-oct-2-enoyl-ACP  (cytosol)

129. 6-methyl-trans-oct-2-enoyl-ACP:NAD+ oxidoreductase (A-specific) (rxn05434_c), EC 1.3.1.0
   NADH + H+ + 6-methyl-trans-oct-2-enoyl-ACP -> NAD + 6-methyl-octanoyl-ACP  (cytosol)
   Genes: 1350466_._4_._peg_._506

130. 6-methyl-octanoyl-ACP:malonyl-[acyl-carrier-protein] C-acyltransferase (decarboxylating) (rxn05367_c), EC 2.3.1.0
   Malonyl-acyl-carrierprotein- + 6-methyl-octanoyl-ACP -> CO2 + ACP + 8-methyl-3-oxo-decanoyl-ACP  (cytosol)
   Genes: (1350466_._4_._peg_._2749 or 1350466_._4_._peg_._496) and 1350466_._4_._peg_._500

131. 8-methyl-3-oxo-decanoyl-ACP:NADP+ oxidoreductase (rxn05368_c), EC 1.1.1.0
   NADPH + H+ + 8-methyl-3-oxo-decanoyl-ACP -> NADP + 8-methyl-3-hydroxy-decanoyl-ACP  (cytosol)

132. 8-methyl-3-hydroxy-decanoyl-ACP hydro-lyase (rxn05369_c), EC 4.2.1.0
   8-methyl-3-hydroxy-decanoyl-ACP -> H2O + 8-methyl-trans-dec-2-enoyl-ACP  (cytosol)

133. 8-methyl-trans-dec-2-enoyl-ACP:NAD+ oxidoreductase (A-specific) (rxn05435_c), EC 1.3.1.0
   NADH + H+ + 8-methyl-trans-dec-2-enoyl-ACP -> NAD + 8-methyl-decanoyl-ACP  (cytosol)
   Genes: 1350466_._4_._peg_._506

134. 8-methyl-decanoyl-ACP:malonyl-[acyl-carrier-protein] C-acyltransferase (decarboxylating) (rxn05371_c), EC 2.3.1.0
   Malonyl-acyl-carrierprotein- + 8-methyl-decanoyl-ACP -> CO2 + ACP + 10-methyl-3-oxo-dodecanoyl-ACP  (cytosol)
   Genes: (1350466_._4_._peg_._2749 or 1350466_._4_._peg_._496) and 1350466_._4_._peg_._500

135. 10-methyl-3-oxo-dodecanoyl-ACP:NADP+ oxidoreductase (rxn05372_c), EC 1.1.1.0
   NADPH + H+ + 10-methyl-3-oxo-dodecanoyl-ACP -> NADP + 10-methyl-3-hydroxy-dodecanoyl-ACP  (cytosol)

136. 10-methyl-3-hydroxy-dodecanoyl-ACP hydro-lyase (rxn05373_c), EC 4.2.1.0
   10-methyl-3-hydroxy-dodecanoyl-ACP -> H2O + 10-methyl-trans-dodec-2-enoyl-ACP  (cytosol)

137. 10-methyl-trans-dodec-2-enoyl-ACP:NAD+ oxidoreductase (A-specific) (rxn05436_c), EC 1.3.1.0
   NADH + H+ + 10-methyl-trans-dodec-2-enoyl-ACP -> NAD + 10-methyl-dodecanoyl-ACP  (cytosol)
   Genes: 1350466_._4_._peg_._506

138. 10-methyl-dodecanoyl-ACP:malonyl-[acyl-carrier-protein] C-acyltransferase (decarboxylating) (rxn05375_c), EC 2.3.1.0
   Malonyl-acyl-carrierprotein- + 10-methyl-dodecanoyl-ACP -> CO2 + ACP + 12-methyl-3-oxo-tetra-decanoyl-ACP  (cytosol)
   Genes: (1350466_._4_._peg_._2749 or 1350466_._4_._peg_._496) and 1350466_._4_._peg_._500

139. 12-methyl-3-oxo-tetra-decanoyl-ACP:NADP+ oxidoreductase (rxn05376_c), EC 1.1.1.0
   NADPH + H+ + 12-methyl-3-oxo-tetra-decanoyl-ACP -> NADP + 12-methyl-3-hydroxy-tetra-decanoyl-ACP  (cytosol)

140. 12-methyl-3-hydroxy-tetra-decanoyl-ACP hydro-lyase (rxn05377_c), EC 4.2.1.0
   12-methyl-3-hydroxy-tetra-decanoyl-ACP -> H2O + 12-methyl-trans-tetra-dec-2-enoyl-ACP  (cytosol)

141. 12-methyl-trans-tetra-dec-2-enoyl-ACP:NAD+ oxidoreductase (A-specific) (rxn05437_c), EC 1.3.1.0
   NADH + H+ + 12-methyl-trans-tetra-dec-2-enoyl-ACP -> NAD + 12-methyl-tetra-decanoyl-ACP  (cytosol)
   Genes: 1350466_._4_._peg_._506

142. 12-methyl-tetra-decanoyl-ACP:malonyl-[acyl-carrier-protein] C-acyltransferase (decarboxylating) (rxn05379_c), EC 2.3.1.0
   Malonyl-acyl-carrierprotein- + 12-methyl-tetra-decanoyl-ACP -> CO2 + ACP + 14-methyl-3-oxo-hexa-decanoyl-ACP  (cytosol)
   Genes: (1350466_._4_._peg_._2749 or 1350466_._4_._peg_._496) and 1350466_._4_._peg_._500